Terpenoid backbone biosynthesis in Pseudoflavonifractor sp. An85
Subsystem of 1965661.0 (lanl/friendlyNets), a genome-scale metabolic model of Pseudoflavonifractor sp. An85. It holds 14 reactions and 7 genes.
The model file names no subsystems; reactions are grouped by the subsystem or pathway that their identifiers have in BiGG, VMH, KEGG or MetaCyc, so a group may be only a fragment of its pathway.

1. 1-Deoxy-D-xylulose-5-phosphate isomeroreductase (rxn03958_c0), EC 1.1.1.267
   2-C-methyl-D-erythritol4-phosphate + NADP ⇌ 1-deoxy-D-xylulose5-phosphate + NADPH + H+  (cytosol)
   Genes: WP_087256296.1

2. CTP: 2-C-Methyl-D-erythritol 4-phosphate cytidylyltransferase (rxn03907_c0), EC 2.7.7.60
   CTP + 2-C-methyl-D-erythritol4-phosphate → PPi + 4--cytidine5-diphospho-2-C-methyl-D-erythritol  (cytosol)
   Genes: WP_087254864.1

3. ATP:4-(Cytidine 5'-diphospho)-2-C-methyl-D-erythritol 2-phosphotransferase (rxn03908_c0), EC 2.7.1.148
   4--cytidine5-diphospho-2-C-methyl-D-erythritol + ATP → ADP + H+ + 2-phospho-4--cytidine5-diphospho-2-C-methyl-D-erythritol  (cytosol)
   Genes: WP_087255829.1

4. 2-Phospho-4-(cytidine 5'-diphospho)-2-C-methyl-D-erythritol CMP-lyase (cyclizing) (rxn03910_c0), EC 4.6.1.12
   2-phospho-4--cytidine5-diphospho-2-C-methyl-D-erythritol ⇌ 2-C-methyl-D-erythritol2-4-cyclodiphosphate + CMP  (cytosol)
   Genes: WP_087255102.1

5. (E)-4-hydroxy-3-methylbut-2-en-1-yl-diphosphate:oxidized ferredoxinoxidoreductase (hydrating) (rxn14070_c0), EC 1.17.7.1
   2 H+ + 2-C-methyl-D-erythritol2-4-cyclodiphosphate + 2 Reducedferredoxin → H2O + 1-Hydroxy-2-methyl-2-butenyl 4-diphosphate + 2 Oxidizedferredoxin  (cytosol)

6. 1-hydroxy-2-methyl-2-(E)-butenyl 4-diphosphate reductase (dmpp) (rxn08352_c0), EC 1.17.1.2
   1-Hydroxy-2-methyl-2-butenyl 4-diphosphate + NADH + H+ → H2O + NAD + DMAPP  (cytosol)
   Genes: WP_087254959.1

7. Isopentenyl-diphosphate delta3-delta2-isomerase (rxn00830_c0), EC 5.3.3.2
   Isopentenyldiphosphate ⇌ DMAPP  (cytosol)
   Genes: WP_087257122.1

8. Dimethylallyl-diphosphate:isopentenyl-diphosphate (rxn01213_c0), EC 2.5.1.1
   Isopentenyldiphosphate + DMAPP → PPi + H+ + Geranyldiphosphate  (cytosol)

9. Geranyl-diphosphate:isopentenyl-diphosphate geranyltrans-transferase (rxn01466_c0), EC 2.5.1.10
   Geranyldiphosphate + Isopentenyldiphosphate → PPi + H+ + Farnesyldiphosphate  (cytosol)
   Genes: WP_087252912.1

10. (2E,6E)-farnesyl-diphosphate:isopentenyl-diphosphate farnesyltranstransferase (adding 4 isopentenyl units) (rxn16108_c0), EC 2.5.1.30
   4 Isopentenyldiphosphate + Farnesyldiphosphate → 4 PPi + 4 H+ + all-trans-Heptaprenyl diphosphate  (cytosol)

11. isopentenyl-diphosphate:NAD(P)+ oxidoreductase (rxn04113_c0), EC 1.17.1.2
   NADPH + H+ + 1-Hydroxy-2-methyl-2-butenyl 4-diphosphate → H2O + NADP + Isopentenyldiphosphate  (cytosol)
   Genes: WP_087254959.1

12. (2E,6E)-farnesyl-diphosphate:isopentenyl-diphosphate cistransferase (adding 8 isopentenyl units) (rxn04308_c0), EC 2.5.1.31
   7 Isopentenyldiphosphate + trans,trans,cis-Geranylgeranyl diphosphate → 7 PPi + 7 H+ + Bactoprenyl diphosphate  (cytosol)

13. S-Adenosyl-L-methionine:protein-C-terminal-S-farnesyl-L-cysteine O-methyltransferase (rxn06710_c0), EC 2.1.1.100
   Protein C-terminal S-farnesyl-L-cysteine methyl ester + S-Adenosyl-homocysteine → Protein C-terminal S-farnesyl-L-cysteine + S-Adenosyl-L-methionine  (cytosol)

14. prenylcycteine methylesterase (rxn16687_c0), EC 3.1.1.-
   H+ + Methanol + Protein C-terminal S-farnesyl-L-cysteine → H2O + Protein C-terminal S-farnesyl-L-cysteine methyl ester  (cytosol)